Primary bile acid biosynthesis in Acidaminococcus fermentans DSM 20731
Subsystem of Acidaminococcus fermentans DSM 20731 (complicatedZ/CGP), a genome-scale metabolic model of Acidaminococcus fermentans DSM 20731. It holds 6 reactions and 7 genes.
The model file names no subsystems; reactions are grouped by the subsystem or pathway that their identifiers have in BiGG, VMH, KEGG or MetaCyc, so a group may be only a fragment of its pathway.

reaction | equation | compartment | EC | gene rule | PMID
CE5166OR_forward: 3alpha,7alpha,24-trihydroxy-5beta-cholestanoyl-CoA oxidoreductase (NAD) | 25(S)-trihydroxycoprostanoyl-CoA + NAD+ → 3a,7a-Dihydroxy-5b-24-oxocholestanoyl-CoA + H+ + NADH | cytosol | - | WP_004640697.1 or HMPREF0015_RS07135 or HMPREF0015_RS02575 or HMPREF0015_RS13115 | -
CE5166OR_reverse: 3alpha,7alpha,24-trihydroxy-5beta-cholestanoyl-CoA oxidoreductase (NAD) | 3a,7a-Dihydroxy-5b-24-oxocholestanoyl-CoA + H+ + NADH → 25(S)-trihydroxycoprostanoyl-CoA + NAD+ | cytosol | - | WP_004640697.1 or HMPREF0015_RS07135 or HMPREF0015_RS02575 or HMPREF0015_RS13115 | -
PPCOACAT_forward: Propanoyl-CoA:acetyl-CoA C-acyltransferase | choloyl-CoA(4-) + Propanoyl-CoA → 3alpha,7alpha,12alpha-trihydroxy-24-oxo-5beta-cholestan-26-oyl-CoA(4-) + CoA | cytosol | - | BBBR_RS02840 or WP_003828679.1 or BBBR_RS02835 | -
PPCOACAT_reverse: Propanoyl-CoA:acetyl-CoA C-acyltransferase | 3alpha,7alpha,12alpha-trihydroxy-24-oxo-5beta-cholestan-26-oyl-CoA(4-) + CoA → choloyl-CoA(4-) + Propanoyl-CoA | cytosol | - | BBBR_RS02840 or WP_003828679.1 or BBBR_RS02835 | -
HC01459OR_reverse: rxn03289 | 3alpha,7alpha,12alpha-trihydroxy-24-oxo-5beta-cholestan-26-oyl-CoA(4-) + H+ + NADH → 3alpha,7alpha,12alpha,24-Tetrahydroxy-5beta-cholestanoyl-CoA + NAD+ | cytosol | - | HMPREF0015_RS07135 or HMPREF0015_RS02575 or HMPREF0015_RS13115 or WP_004640697.1 | -
HC01459OR_forward: rxn03289 | 3alpha,7alpha,12alpha,24-Tetrahydroxy-5beta-cholestanoyl-CoA + NAD+ → 3alpha,7alpha,12alpha-trihydroxy-24-oxo-5beta-cholestan-26-oyl-CoA(4-) + H+ + NADH | cytosol | - | HMPREF0015_RS07135 or HMPREF0015_RS02575 or HMPREF0015_RS13115 or WP_004640697.1 | -